1314.999 (emmamglass/PATHGENN): Metabolism of xenobiotics by cytochrome P450
Organism: Streptococcus pyogenes
20 reactions and 5 genes.
The model file names no subsystems; reactions are grouped by the subsystem or pathway that their identifiers have in BiGG, VMH, KEGG or MetaCyc, so a group may be only a fragment of its pathway.
The model names genes by KEGG entries, such as sph:MGAS10270_Spy0043. These are probably homologs, not this organism's own genes.

1. Trichloroethanol:NAD+ oxidoreductase (rxn32682_c), EC 1.1.1.1
   Chloral hydrate + NADH + H+ <-> Trichloroethanol + H2O + NAD  (cytosol)
   Genes: sph:MGAS10270_Spy0043 or cac:CA_C3375 or std:SPPN_10495

2. glutathione-S-transferase (rxn16246_c), EC 2.5.1.18
   2,3-Epoxyaflatoxin B1 + GSH <-> Aflatoxin B1exo-8,9-epoxide-GSH  (cytosol)
   Genes: sar:SAR0971 or sph:MGAS10270_Spy0778

3. 1,1-Dichloroethylene-Epoxide:Glutathione S-(Chloroepoxyethyl)Transferase [2-(S-Glutathionyl)Acetyl-Chloride-Forming] (rxn04895_c), EC 2.5.1.18
   2,2-Dichlorooxirane + GSH <-> 2-(S-Glutathionyl)acetyl chloride + H+ + Cl-  (cytosol)
   Genes: sar:SAR0971 or sph:MGAS10270_Spy0778

4. Trichloroethene:Glutathione S-(1,2-Dichlorovinyl)Transferase (rxn04903_c), EC 2.5.1.18
   GSH + TCE <-> DCVG + H+ + Cl-  (cytosol)
   Genes: sar:SAR0971 or sph:MGAS10270_Spy0778

5. 2-(S-Glutathionyl)Acetyl-Chloride:Glutathione 2-(S-Glutathionyl)Acetyltransferase (rxn07181_c), EC 2.5.1.18
   GSH + 2-(S-Glutathionyl)acetyl chloride <-> 2-(S-Glutathionyl)acetyl glutathione + H+ + Cl-  (cytosol)
   Genes: sar:SAR0971 or sph:MGAS10270_Spy0778

6. Chloroacetyl-Chloride:Glutathione S-Chloroacetyltransferase (rxn04896_c), EC 2.5.1.18
   Chloroacetyl chloride + GSH <-> S-(2-Chloroacetyl)glutathione + H+ + Cl-  (cytosol)
   Genes: sar:SAR0971 or sph:MGAS10270_Spy0778

7. 1-Nitro-5-Hydroxy-6-Glutathionyl-5,6-Dihydronaphthalene Glutathione-Lyase (Epoxide-Forming) (rxn04832_c), EC 2.5.1.18
   1-Nitronaphthalene-5,6-oxide + GSH <-> 1-Nitro-5-hydroxy-6-glutathionyl-5,6-dihydronaphthalene  (cytosol)
   Genes: sar:SAR0971 or sph:MGAS10270_Spy0778

8. 1-Nitro-7-Hydroxy-8-Glutathionyl-7,8-Dihydronaphthalene Glutathione-Lyase (Epoxide-Forming) (rxn04830_c), EC 2.5.1.18
   1-Nitronaphthalene-7,8-oxide + GSH <-> 1-Nitro-7-hydroxy-8-glutathionyl-7,8-dihydronaphthalene  (cytosol)
   Genes: sar:SAR0971 or sph:MGAS10270_Spy0778

9. 2,3-Dihydro-2-S-Glutathionyl-3-Hydroxy Bromobenzene Glutathione-Lyase (Epoxide-Forming) (rxn04873_c), EC 2.5.1.18
   Bromobenzene-2,3-oxide + GSH <-> 2,3-Dihydro-2-S-glutathionyl-3-hydroxy bromobenzene  (cytosol)
   Genes: sar:SAR0971 or sph:MGAS10270_Spy0778

10. 7,8-dihydro-7-hydroxy-8-S-glutathionyl-benzo[a]pyrene hydrolase (rxn15652_c), EC 2.5.1.18
   Benzo[a]pyrene-cis-7,8-dihydrodiol + GSH <-> 7,8-Dihydro-7-hydroxy-8-S-glutathionyl-benzo[a]pyrene + H2O  (cytosol)
   Genes: sar:SAR0971 or sph:MGAS10270_Spy0778

11. (1S)-Hydroxy-(2S)-Glutathionyl-1,2-Dihydronaphthalene Glutathione-Lyase (Epoxide-Forming) (rxn04811_c), EC 2.5.1.18
   (1S,2R)-Naphthalene epoxide + GSH <-> (1S)-Hydroxy-(2S)-glutathionyl-1,2-dihydronaphthalene  (cytosol)
   Genes: sar:SAR0971 or sph:MGAS10270_Spy0778

12. S-(2,2-Dichloro-1-Hydroxy)Ethyl-Glutathione 2,2-Dichloroacetaldehyde-Lyase (Glutathione-Forming) (rxn04894_c), EC 2.5.1.18
   2,2-Dichloroacetaldehyde + GSH <-> S-(2,2-Dichloro-1-hydroxy)ethyl glutathione  (cytosol)
   Genes: sar:SAR0971 or sph:MGAS10270_Spy0778

13. 4,5-Dihydro-4-Hydroxy-5-S-Glutathionyl-Benzo[A]Pyrene Glutathione-Lyase (Epoxide-Forming) (rxn04886_c), EC 2.5.1.18
   Benzo[a]pyrene-4,5-oxide + GSH <-> 4,5-Dihydro-4-hydroxy-5-S-glutathionyl-benzo[a]pyrene  (cytosol)
   Genes: sar:SAR0971 or sph:MGAS10270_Spy0778

14. 2-Bromoacetaldehyde:Glutathione S-(Formylmethyl)Transferase (rxn31883_c), EC 2.5.1.18
   2-Bromoacetaldehyde + GSH <-> HBr + S-(Formylmethyl)glutathione + H+  (cytosol)
   Genes: sar:SAR0971 or sph:MGAS10270_Spy0778

15. 1,2-Dibromoethane:Glutathione Ethylenetransferase (rxn32152_c), EC 2.5.1.18
   1,2-Dibromoethane + GSH <-> Glutathione episulfonium ion + H+ + 2 HBr  (cytosol)
   Genes: sar:SAR0971 or sph:MGAS10270_Spy0778

16. (1R)-Glutathionyl-(2R)-Hydroxy-1,2-Dihydronaphthalene Glutathione-Lyase (Epoxide-Forming) (rxn04810_c), EC 2.5.1.18
   GSH + (1S,2R)-Naphthalene epoxide <-> (1R)-Glutathionyl-(2R)-hydroxy-1,2-dihydronaphthalene  (cytosol)
   Genes: sar:SAR0971 or sph:MGAS10270_Spy0778

17. 3,4-Dihydro-3-Hydroxy-4-S-Glutathionyl Bromobenzene Glutathione-Lyase (Epoxide-Forming) (rxn04872_c), EC 2.5.1.18
   Bromobenzene-3,4-oxide + GSH <-> 3,4-Dihydro-3-hydroxy-4-S-glutathionyl bromobenzene  (cytosol)
   Genes: sar:SAR0971 or sph:MGAS10270_Spy0778

18. 1-Nitro-5-Glutathionyl-6-Hydroxy-5,6-Dihydronaphthalene Glutathione-Lyase (Epoxide-Forming) (rxn04833_c), EC 2.5.1.18
   GSH + 1-Nitronaphthalene-5,6-oxide <-> 1-Nitro-5-glutathionyl-6-hydroxy-5,6-dihydronaphthalene  (cytosol)
   Genes: sar:SAR0971 or sph:MGAS10270_Spy0778

19. (1R)-Hydroxy-(2R)-Glutathionyl-1,2-Dihydronaphthalene Glutathione-Lyase (Epoxide-Forming) (rxn04809_c), EC 2.5.1.18
   (1R,2S)-Naphthalene epoxide + GSH <-> (1R)-Hydroxy-(2R)-glutathionyl-1,2-dihydronaphthalene  (cytosol)
   Genes: sar:SAR0971 or sph:MGAS10270_Spy0778

20. 1-Nitro-7-Glutathionyl-8-Hydroxy-7,8-Dihydronaphthalene Glutathione-Lyase (Epoxide-Forming) (rxn04831_c), EC 2.5.1.18
   GSH + 1-Nitronaphthalene-7,8-oxide <-> 1-Nitro-7-glutathionyl-8-hydroxy-7,8-dihydronaphthalene  (cytosol)
   Genes: sar:SAR0971 or sph:MGAS10270_Spy0778

Genes: sph:MGAS10270_Spy0043, cac:CA_C3375, std:SPPN_10495, sar:SAR0971, sph:MGAS10270_Spy0778